S11_minglc_871_04-11-2021 (andreas-wagner-uzh/community-assembly-2022): Chlorocyclohexane and chlorobenzene degradation
Organism: an organism or community that the file does not name
3 reactions.
The model file names no subsystems; reactions are grouped by the subsystem or pathway that their identifiers have in BiGG, VMH, KEGG or MetaCyc, so a group may be only a fragment of its pathway.

1. 2-Chloro-2,5-dihydro-5-oxofuran-2-acetate lyase (decyclizing)
   3-Chloro-cis,cis-muconate => 2-Chloro-5-oxo-2,5-dihydrofuran-2-acetate  (cytosol)

2. phenol,NADPH:oxygen oxidoreductase (2-hydroxylating)
   NADPH + O2 + H+ + Quinol => H2O + NADP + Hydroxyquinol  (cytosol)

3. rxn03560
   O2 + Quinol => 4-Hydroxymuconic semialdehyde  (cytosol)